Amino sugar and nucleotide sugar metabolism - Wolbachia endosymbiont of Drosophila simulans wNo
KEGG pathway wed00520
Organism: Wolbachia endosymbiont of Drosophila simulans wNo (Prokaryotes > Bacteria > Alphaproteobacteria > Wolbachia)
Projected from a reference pathway through KEGG orthologs, so not all of it need apply to this organism.
Class: Metabolism > Glycan biosynthesis and metabolism

UDP-MurNAc biosynthesis, Fru-6P => UDP-MurNAc (module M00995, partly present):
1) D-Fructose 6-phosphate => D-Glucosamine 6-phosphate. L-Glutamine + D-Fructose 6-phosphate <=> L-Glutamate + D-Glucosamine 6-phosphate (R00768, EC 2.6.1.16). Catalysed by glutamine---fructose-6-phosphate transaminase (isomerizing): glmS (wNo_08890).
2) D-Glucosamine 6-phosphate <=> alpha-D-Glucosamine 1-phosphate. Reaction R02060. No gene is listed for this step.
3) alpha-D-Glucosamine 1-phosphate => N-Acetyl-alpha-D-glucosamine 1-phosphate. Acetyl-CoA + alpha-D-Glucosamine 1-phosphate <=> CoA + N-Acetyl-alpha-D-glucosamine 1-phosphate (R05332, EC 2.3.1.157). Catalysed by bifunctional UDP-N-acetylglucosamine pyrophosphorylase / glucosamine-1-phosphate N-acetyltransferase: glmU (wNo_07970).
4) N-Acetyl-alpha-D-glucosamine 1-phosphate => UDP-N-acetyl-alpha-D-glucosamine. UTP + N-Acetyl-alpha-D-glucosamine 1-phosphate <=> Diphosphate + UDP-N-acetyl-alpha-D-glucosamine (R00416, EC 2.7.7.23). Catalysed by bifunctional UDP-N-acetylglucosamine pyrophosphorylase / glucosamine-1-phosphate N-acetyltransferase: glmU.
5) UDP-N-acetyl-alpha-D-glucosamine => UDP-N-acetyl-3-(1-carboxyvinyl)-D-glucosamine. Phosphoenolpyruvate + UDP-N-acetyl-alpha-D-glucosamine <=> UDP-N-acetyl-3-(1-carboxyvinyl)-D-glucosamine + Orthophosphate (R00660, EC 2.5.1.7). Catalysed by UDP-N-acetylglucosamine 1-carboxyvinyltransferase: murA (wNo_04210).
6) UDP-N-acetyl-3-(1-carboxyvinyl)-D-glucosamine => UDP-N-acetylmuramate. UDP-N-acetylmuramate + NAD+ <=> UDP-N-acetyl-3-(1-carboxyvinyl)-D-glucosamine + NADH + H+ (R03191, EC 1.3.1.98). Catalysed by UDP-N-acetylmuramate dehydrogenase: murB (wNo_01440). Alternatively: UDP-N-acetylmuramate + NADP+ <=> UDP-N-acetyl-3-(1-carboxyvinyl)-D-glucosamine + NADPH + H+ (R03192, EC 1.3.1.98). Catalysed by UDP-N-acetylmuramate dehydrogenase: murB.

Further reactions:
  UDP-glucose => UDP-glucuronate. UDP-glucose + H2O + 2 NAD+ <=> UDP-glucuronate + 2 NADH + 2 H+ (R00286, EC 1.1.1.22). Catalysed by UDPglucose 6-dehydrogenase: wNo_02010.
  D-Mannose 6-phosphate <=> D-Mannose 1-phosphate (R01818, EC 5.4.2.8). Catalysed by phosphomannomutase: wNo_07920.
